CoA synthesis in Salmonella enterica subsp enterica serovar Saintpaul str SARA23
Subsystem of AGORA2 Salmonella enterica subsp enterica serovar Saintpaul str SARA23, a genome-scale metabolic model of Salmonella enterica subsp enterica serovar Saintpaul str SARA23, version 2.01. It holds 13 reactions and 12 genes.

reaction | equation | compartment | EC | gene rule | PMID
r0578: ATP:Pantothenate 4-Phosphotransferase | ATP + pantetheine <-> ADP + H+ + Pantetheine 4-phosphate | cytosol | 2.7.1.33 | 439846.4.4637_7.peg | -
PTPAT: Phosphopantetheine Adenylyltransferase (Ec 2.7.7.3) | ATP + H+ + Pantetheine 4-phosphate -> Dephospho-CoA + Diphosphate | cytosol | - | 439846.4.4227_15.peg | -
DPCOAK: Dephospho Coenzyme A Kinase | ATP + Dephospho-CoA -> ADP + CoA + H+ | cytosol | 2.7.1.24 | 439846.4.631_12.peg | -
2DHPL: 2 dehydropantoate formaldehyde lyase 3 methyl 2 oxobutanoate forming | 2-Dehydropantoate <-> 3-methyl-2-oxobutanoate + formaldehyde | cytosol | - | SESPA_RS06930 | -
MOHMT: 3-methyl-2-oxobutanoate hydroxymethyltransferase | 3-methyl-2-oxobutanoate + H2O + 5,10-Methylenetetrahydrofolate -> 2-Dehydropantoate + 5,6,7,8-Tetrahydrofolate | cytosol | 2.1.2.11 | 439846.4.675.peg | -
DPR: 2-dehydropantoate 2-reductase | 2-Dehydropantoate + H+ + NADPH -> NADP+ + (R)-Pantoate | cytosol | 1.1.1.169 | 439846.4.3124.peg or 439846.4.934.peg | -
PANTS: pantothenate synthase | beta-alanine + ATP + (R)-Pantoate -> AMP + H+ + (R)-Pantothenate + Diphosphate | cytosol | 6.3.2.1 | 439846.4.674.peg | -
PNTK: Pantothenate Kinase | ATP + (R)-Pantothenate -> D-4-Phosphopantothenate + ADP + H+ | cytosol | 2.7.1.33 | 439846.4.4637_7.peg | -
PPNCL3: Phosphopantothenate-Cysteine Ligase | D-4-Phosphopantothenate + ATP + L-cysteine -> N-((R)-4-Phosphopantothenoyl)-L-cysteine + AMP + H+ + Diphosphate | cytosol | 6.3.2.-, 6.3.2.5 | SESPA_RS06585 | -
PPCDC: Phosphopantothenoylcysteine Decarboxylase | N-((R)-4-Phosphopantothenoyl)-L-cysteine + H+ -> CO2 + Pantetheine 4-phosphate | cytosol | 4.1.1.36 | 439846.4.4232.peg | -
r0671: (R)-4-Phosphopantothenate:L-Cysteine Ligase Ec:6.3.2.5 | D-4-Phosphopantothenate + CTP + L-cysteine -> N-((R)-4-Phosphopantothenoyl)-L-cysteine + CMP + H+ + Diphosphate | cytosol | 6.3.2.5 | 439846.4.4232.peg | -
ACPS1: acyl-carrier protein synthase | apoprotein + CoA -> acyl carrier protein + H+ + adenosine 3,5-bismonophosphate(4-) | cytosol | 2.7.8.7 | SESPA_RS20925 | -
ACPpds: [acyl-carrier-protein] phosphodiesterase | acyl carrier protein + H2O -> apoprotein + H+ + Pantetheine 4-phosphate | cytosol | 3.1.4.14 | SESPA_RS10860 | -